One subsystem of Path2Models BMID000000140613, a genome-scale metabolic model of Haemophilus parasuis serovar 5 (strain SH0165): 1 reaction and 1 gene.
The model assigns no subsystems; reactions are grouped by the KEGG pathway of their KEGG reaction, so a group may be only a fragment of its pathway. Arrows are two-way because the pipeline did not curate directions.

- 2 H(+) + D-galactosyl-N-acylsphingosine + sulfate <-> galactosylceramide sulfate + H2O in the intracellular. Sulfatide sulfohydrolase (EC 3.1.6.1, 3.1.6.8), encoded by MetaCyc_GH24_1801_MONOMER.

Subsystem: Sphingolipid metabolism